Aminoacyl-tRNA biosynthesis in Streptococcus gallolyticus (strain ATCC BAA-2069)
Subsystem of Path2Models BMID000000141209, a genome-scale metabolic model of Streptococcus gallolyticus (strain ATCC BAA-2069). It holds 24 reactions and 25 genes.
The model assigns no subsystems; reactions are grouped by the KEGG pathway of their KEGG reaction, so a group may be only a fragment of its pathway. Arrows are two-way because the pipeline did not curate directions.

reaction | equation | compartment | EC | gene rule | PMID
10-Formyltetrahydrofolate:L-methionyl-tRNA N-formyltransferase | (6S)-5,6,7,8-tetrahydrofolate + N-formylmethionyl-tRNA(fMet) <-> 10-formyltetrahydrofolate(2-) + Met-tRNA(Met) | intracellular | 2.1.2.9 | SGGBAA2069_c04270 | -
L-Methionine:tRNAMet ligase (AMP-forming) | H(+) + diphosphate(3-) + AMP + Met-tRNA(Met) <-> ATP + L-methionine zwitterion + tRNA(Met) | intracellular | 6.1.1.10 | SGGBAA2069_c16890 | -
L-Cysteine:tRNA(Cys) ligase (AMP-forming) | H(+) + ATP + L-cysteine zwitterion + tRNA(Cys) <-> diphosphate(3-) + AMP + L-cysteinyl-tRNA(Cys) | intracellular | 6.1.1.16 | SGGBAA2069_c02410 | -
L-Isoleucine:tRNA(Ile) ligase (AMP-forming) | H(+) + diphosphate(3-) + AMP + L-isoleucyl-tRNA(Ile) <-> L-isoleucine zwitterion + ATP + tRNA(Ile) | intracellular | 6.1.1.5 | SGGBAA2069_c05500 | -
L-Asparagine:tRNA(Asn) ligase (AMP-forming) | H(+) + diphosphate(3-) + AMP + Asn-tRNA(Asn) <-> L-asparagine zwitterion + ATP + tRNA(Asn) | intracellular | 6.1.1.22 | SGGBAA2069_c15100 | -
L-Histidine:tRNA(His) ligase (AMP-forming) | H(+) + diphosphate(3-) + AMP + L-histidyl-tRNA(His) <-> L-histidine zwitterion + ATP + tRNA(His) | intracellular | 6.1.1.21 | SGGBAA2069_c22070 | -
L-Phenylalanine:tRNA(Ala) ligase (AMP-forming) | H(+) + diphosphate(3-) + AMP + L-phenylalanyl-tRNA(Phe) <-> ATP + tRNA(Phe) + L-phenylalanine | intracellular | 6.1.1.20 | SGGBAA2069_c07710 or SGGBAA2069_c07730 | -
L-Arginine:tRNA(Arg) ligase (AMP-forming) | 2 H(+) + diphosphate(3-) + AMP + Arg-tRNA(Arg) <-> ATP + L-argininium(1+) + tRNA(Arg) | intracellular | 6.1.1.19 | SGGBAA2069_c22000 | -
glycine:tRNA(Gly) ligase (AMP-forming) | H(+) + diphosphate(3-) + AMP + glycyl-tRNA(Gly) <-> glycine + ATP + tRNA(Gly) | intracellular | 6.1.1.14 | SGGBAA2069_c03820 or SGGBAA2069_c03830 | -
L-Aspartate:tRNA(Asp) ligase (AMP-forming) | ATP + L-aspartate(1-) + tRNA(Asp) <-> diphosphate(3-) + AMP + L-aspartyl-tRNA(Asn) | intracellular | 6.1.1.12, 6.1.1.23 | SGGBAA2069_c22050 | -
Asp-tRNA(Asn):L-glutamine amido-ligase (ADP-forming) | H2O + ATP + L-glutamine zwitterion + L-aspartyl-tRNA(Asn) <-> 2 H(+) + ADP + L-glutamate + Asn-tRNA(Asn) + phosphate | intracellular | 6.3.5.6 | SGGBAA2069_c18250 or SGGBAA2069_c18260 or SGGBAA2069_c18270 | -
Glu-tRNA(Gln):L-glutamine amido-ligase(ADP-forming) | H2O + ATP + L-glutamine zwitterion + L-glutamyl-tRNA(Glu) <-> 2 H(+) + ADP + L-glutamate + Gln-tRNA(Gln) + phosphate | intracellular | 6.3.5.7 | SGGBAA2069_c18250 or SGGBAA2069_c18260 or SGGBAA2069_c18270 | -
L-Glutamate:tRNA(Gln) ligase (AMP-forming) | H(+) + ATP + tRNA(Gln) + L-glutamate <-> diphosphate(3-) + AMP + L-glutamyl-tRNA(Glu) | intracellular | 6.1.1.24 | SGGBAA2069_c20800 | -
L-glutamate:tRNA(Glu) ligase (AMP-forming) | ATP + L-glutamate + tRNA(Glu) <-> diphosphate(3-) + AMP + L-glutamyl-tRNA(Glu) | intracellular | 6.1.1.17, 6.1.1.24 | SGGBAA2069_c20800 | -
L-Serine:tRNA(Ser) ligase (AMP-forming) | H(+) + diphosphate(3-) + AMP + L-seryl-tRNA(Ser) <-> ATP + L-serine + tRNA(Ser) | intracellular | 6.1.1.11 | SGGBAA2069_c03350 | -
L-serine:tRNASec ligase (AMP-forming) | H(+) + ATP + L-serine + tRNA(Sec) <-> diphosphate(3-) + AMP + L-seryl-tRNA(Sec) | intracellular | 6.1.1.11 | SGGBAA2069_c03350 | -
L-Valine:tRNAVal ligase (AMP-forming) | H(+) + diphosphate(3-) + AMP + L-valyl-tRNA(Val) <-> L-valine zwitterion + ATP + tRNA(Val) | intracellular | 6.1.1.9 | SGGBAA2069_c04580 | -
L-Alanine:tRNA(Ala) ligase (AMP-forming) | H(+) + diphosphate(3-) + AMP + Ala-tRNA(Ala) <-> ATP + L-alanine zwitterion + tRNA(Ala) | intracellular | 6.1.1.7 | SGGBAA2069_c06270 | -
L-Lysine:tRNALys ligase (AMP-forming) | H(+) + ATP + L-lysinium(1+) + MNXM95609 <-> diphosphate(3-) + AMP + L-lysyl-tRNA(Lys) | intracellular | 6.1.1.6 | SGGBAA2069_c15480 | -
L-Leucine:tRNA(Leu) ligase (AMP-forming) | H(+) + diphosphate(3-) + AMP + Leu-tRNA(Leu) <-> L-leucine zwitterion + ATP + tRNA(Leu) | intracellular | 6.1.1.4 | SGGBAA2069_c01540 | -
L-Threonine:tRNA(Thr) ligase (AMP-forming) | H(+) + diphosphate(3-) + AMP + L-threonyl-tRNA(Thr) <-> L-threonine zwitterion + ATP + tRNA(Thr) | intracellular | 6.1.1.3 | SGGBAA2069_c16070 | -
L-Tryptophan -tRNA(Trp) ligase (AMP-forming) | H(+) + diphosphate(3-) + AMP + L-tryptophyl-tRNA(Trp) <-> ATP + tRNA(Trp) + L-tryptophan zwitterion | intracellular | 6.1.1.2 | SGGBAA2069_c23020 | -
L-Tyrosine:tRNA(Tyr) ligase (AMP-forming) | H(+) + diphosphate(3-) + AMP + L-tyrosyl-tRNA(Tyr) <-> ATP + L-tyrosine zwitterion + tRNA(Tyr) | intracellular | 6.1.1.1 | SGGBAA2069_c01010 | -
L-proline:tRNA(Pro) ligase (AMP-forming) | H(+) + diphosphate(3-) + AMP + L-prolyl-tRNA(Pro) <-> L-proline + ATP + tRNA(Pro) | intracellular | 6.1.1.15 | SGGBAA2069_c02240 | -